AGORA2 Salmonella enterica subsp enterica serovar Montevideo str 4441 H: NAD metabolism
Organism: Salmonella enterica subsp enterica serovar Montevideo str 4441 H
22 reactions and 32 genes.

1. L-aspartate oxidase (ASPO1), EC 1.4.3.16
   L-aspartate + H2O + O2 → Hydrogen peroxide + Ammonium + Oxaloacetate  (cytosol)
   Genes: SEEM41H_RS11340 or WP_000989187.1

2. L-aspartate oxidase (ASPO5), EC 1.4.3.16
   L-aspartate + Fumarate → H+ + Iminoaspartate + Succinate  (cytosol)

3. quinolinate synthase (QULNS), EC 4.1.99.-
   Dihydroxyacetone phosphate + Iminoaspartate → 2 H2O + phosphate + quinolinate(2-)  (cytosol)
   Genes: 766761.3.2568.peg

4. Nicotinate-Nucleotide Diphosphorylase (Carboxylating) (NNDPR), EC 2.4.2.19
   2 H+ + 5-Phospho-alpha-D-ribose 1-diphosphate + quinolinate(2-) → CO2 + Nicotinate D-ribonucleotide + Diphosphate  (cytosol)
   Genes: 766761.3.3846.peg

5. Nicotinate-Nucleotide Adenylyltransferase (NNATr), EC 2.7.7.1, 2.7.7.18
   ATP + H+ + Nicotinate D-ribonucleotide → Deamino-NAD+ + Diphosphate  (cytosol)
   Genes: 766761.3.3522.peg

6. NAD synthase (nh3) (NADS1), EC 6.3.1.5, 6.3.5.1
   ATP + Deamino-NAD+ + Ammonium → AMP + H+ + NAD+ + Diphosphate  (cytosol)
   Genes: 766761.3.3262.peg

7. NAD Synthase (Glutamine-Hydrolysing) (NADS2), EC 6.3.5.1
   ATP + Deamino-NAD+ + L-glutamine + H2O → AMP + L-glutamate + H+ + NAD+ + Diphosphate  (cytosol)
   Genes: WP_000970049.1

8. Deamino-NAD+ Nucleotidohydrolase (r0584), EC 3.6.1.9
   Deamino-NAD+ + H2O ⇌ AMP + 2 H+ + Nicotinate D-ribonucleotide  (cytosol)
   Genes: WP_000750758.1

9. Nicotinate-nucleotide dimethylbenzimidazole phosphoribosyltransferase (NNDMBRT), EC 2.4.2.21
   5,6-Dimethylbenzimidazole + Nicotinate D-ribonucleotide → N1-(5-Phospho-alpha-D-ribosyl)-5,6-dimethylbenzimidazole + H+ + Nicotinate  (cytosol)
   Genes: SEEM41H_RS11260 or WP_001193967.1

10. NAPRTase (NAPRT), EC 2.4.2.11
   H+ + Nicotinate + 5-Phospho-alpha-D-ribose 1-diphosphate → Nicotinate D-ribonucleotide + Diphosphate  (cytosol)
   Genes: SEEM41H_RS17785 or WP_000191414.1

11. Nicotinate D-Ribonucleotide Phosphohydrolase (NT5C), EC 3.1.3.-, 3.1.3.5
   H2O + Nicotinate D-ribonucleotide → Nicotinate D-ribonucleoside + phosphate  (cytosol)
   Genes: SEEM41H_RS21585 or SEEM41H_RS20840 or SEEM41H_RS18415

12. nucleotide phosphatase (NP1_r), EC 2.4.2.1
   H+ + Nicotinate + alpha-D-Ribose 1-phosphate ⇌ Nicotinate D-ribonucleoside + phosphate  (cytosol)
   Genes: SEEM41H_RS18100 or (WP_001119756.1 or WP_000224864.1)

13. L-aspartate oxidase (ASPO6), EC 1.4.3.16
   L-aspartate + O2 → Hydrogen peroxide + H+ + Iminoaspartate  (cytosol)
   Genes: 766761.3.2296.peg

14. NAD diphosphatase (NADDP), EC 3.6.1.22, 3.6.1.9
   H2O + NAD+ → AMP + 2 H+ + NMN  (cytosol)
   Genes: WP_000750758.1

15. nicotinamide-nucleotide adenylyltransferase (NMNAT), EC 2.7.7.1, 2.7.7.18
   ATP + H+ + NMN → NAD+ + Diphosphate  (cytosol)
   Genes: SEEM41H_RS18150 or SEEM41H_RS17350

16. NMN phosphatase (NMNPH), EC 3.1.3.2
   ADP + H+ + NMN → ATP + N-Ribosylnicotinamide  (cytosol)
   Genes: SEEM41H_RS18150 or SEEM41H_RS18475

17. Purine-Nucleoside Phosphorylase (PNP), EC 2.4.2.-, 2.4.2.1
   phosphate + N-Ribosylnicotinamide ⇌ H+ + Nicotinamide + alpha-D-Ribose 1-phosphate  (cytosol)
   Genes: SEEM41H_RS18100 or SEEM41H_RS07110 or (WP_000224864.1 or WP_001119756.1)

18. nicotinamidase (NNAM), EC 3.5.1.19
   H2O + Nicotinamide → Nicotinate + Ammonium  (cytosol)
   Genes: SEEM41H_RS16185

19. NAD Kinase (NADK), EC 2.7.1.23
   ATP + NAD+ → ADP + H+ + NADP+  (cytosol)
   Genes: SEEM41H_RS20430 or SEEM41H_RS23830

20. NAD kinase (dTTP) (NADK2), EC 2.7.1.23
   dTTP + NAD+ → dTDP + H+ + NADP+  (cytosol)
   Genes: SEEM41H_RS23830 or SEEM41H_RS20430

21. NADP phosphatase (NADPPPS), EC 3.1.3.-, 3.1.3.1, 3.1.3.2
   H2O + NADP+ → NAD+ + phosphate  (cytosol)
   Genes: WP_000830105.1

22. NAD(P) transhydrogenase (B-specific) (THD1), EC 1.6.1.1
   NAD+ + NADPH ⇌ NADH + NADP+  (cytosol)
   Genes: (SEEM41H_RS20775 or WP_001120789.1) or SEEM41H_RS14340 or (WP_000014056.1 or SEEM41H_RS14335)